E. coli pgi16h (JBEI/jqmm): Pentose Phosphate Pathway
Organism: Escherichia coli str. K-12 substr. MG1655
12 reactions and 12 genes.

reaction | equation | compartment | EC | gene rule | PMID
G6PDH2r: Glucose 6-phosphate dehydrogenase | D Glucose 6 phosphate + Nicotinamide adenine dinucleotide phosphate => 6 phospho D glucono 1 5 lactone + H + Nicotinamide adenine dinucleotide phosphate reduced | cytosol | 1.1.1.363, 1.1.1.49 | zwf | -
PGL: 6-phosphogluconolactonase | 6 phospho D glucono 1 5 lactone + H2O => 6 Phospho D gluconate + H | cytosol | 3.1.1.31 | - | -
EDD: 6-phosphogluconate dehydratase | 6 Phospho D gluconate => 2 Dehydro 3 deoxy D gluconate 6 phosphate + H2O | cytosol | 4.2.1.12 | edd | -
EDA: 2-dehydro-3-deoxy-phosphogluconate aldolase | 2 Dehydro 3 deoxy D gluconate 6 phosphate => Glyceraldehyde 3 phosphate + Pyruvate | cytosol | 4.1.2.14, 4.1.2.55 | eda | -
TA1 | D Fructose 6 phosphate <=> Tala factor + Glyceraldehyde 3 phosphate | cytosol | - | talB or talA | -
TA2 | Sedoheptulose 7 phosphate <=> Tala factor + D Erythrose 4 phosphate | cytosol | - | talB or talA | -
TK2 | D Fructose 6 phosphate <=> Transketolase factor + D Erythrose 4 phosphate | cytosol | - | tktA or tktB | -
TK1 | D Xylulose 5 phosphate <=> Transketolase factor + Glyceraldehyde 3 phosphate | cytosol | - | tktA or tktB | -
TK3 | Sedoheptulose 7 phosphate <=> Transketolase factor + alpha D Ribose 5 phosphate | cytosol | - | tktA or tktB | -
RPI: Ribose-5-phosphate isomerase | alpha D Ribose 5 phosphate <=> D Ribulose 5 phosphate | cytosol | 5.3.1.6 | rpiA or rpiB | -
RPE: Ribulose 5-phosphate 3-epimerase | D Ribulose 5 phosphate <=> D Xylulose 5 phosphate | cytosol | 5.1.3.1 | rpe or sgcE | -
GND: Phosphogluconate dehydrogenase | 6 Phospho D gluconate + Nicotinamide adenine dinucleotide phosphate => CO2 + Nicotinamide adenine dinucleotide phosphate reduced + D Ribulose 5 phosphate | cytosol | 1.1.1.351, 1.1.1.44 | gnd | -

Genes: eda, edd, zwf, gnd, rpe, sgcE, rpiA, rpiB, talB, talA, tktA, tktB